The Consensus Genome-Scale Metabolic Model of Yeast (hongzhonglu/digital_cell_course): Glycerophospholipid metabolism (part 2 of 2)
Organism: Saccharomyces cerevisiae S288C
156 reactions and 22 genes.

77. PS decarboxylase (1-16:0, 2-18:1), mitochondrial membrane (r_2468), EC 4.1.1.65
   phosphatidyl-L-serine (1-16:0, 2-18:1) → CO2 + phosphatidylethanolamine (1-16:0, 2-18:1)  (mitochondrial membrane)
   Genes: PSD1
   Evidence: PMID 22345606
   Note: model.S(1588,1160) curated (PR #222)

78. PS decarboxylase (1-16:1, 2-18:1), mitochondrial membrane (r_2469), EC 4.1.1.65
   phosphatidyl-L-serine (1-16:1, 2-18:1) → CO2 + phosphatidylethanolamine (1-16:1, 2-18:1)  (mitochondrial membrane)
   Genes: PSD1
   Evidence: PMID 22345606
   Note: model.S(1588,1161) curated (PR #222)

79. PS decarboxylase (1-18:0, 2-18:1), mitochondrial membrane (r_2470), EC 4.1.1.65
   phosphatidyl-L-serine (1-18:0, 2-18:1) → CO2 + phosphatidylethanolamine (1-18:0, 2-18:1)  (mitochondrial membrane)
   Genes: PSD1
   Evidence: PMID 22345606
   Note: model.S(1588,1162) curated (PR #222)

80. PS decarboxylase (1-18:1, 2-18:1), mitochondrial membrane (r_2471), EC 4.1.1.65
   phosphatidyl-L-serine (1-18:1, 2-18:1) → CO2 + phosphatidylethanolamine (1-18:1, 2-18:1)  (mitochondrial membrane)
   Genes: PSD1
   Evidence: PMID 22345606
   Note: model.S(1588,1163) curated (PR #222)

81. PS decarboxylase (1-16:0, 2-16:1), Golgi membrane (r_2472), EC 4.1.1.65
   phosphatidyl-L-serine (1-16:0, 2-16:1) → CO2 + phosphatidylethanolamine (1-16:0, 2-16:1)  (Golgi membrane)
   Genes: PSD2
   Evidence: PMID 22345606
   Note: model.S(1640,1164) curated (PR #222)

82. PS decarboxylase (1-16:1, 2-16:1), Golgi membrane (r_2473), EC 4.1.1.65
   phosphatidyl-L-serine (1-16:1, 2-16:1) → CO2 + phosphatidylethanolamine (1-16:1, 2-16:1)  (Golgi membrane)
   Genes: PSD2
   Evidence: PMID 22345606
   Note: model.S(1640,1165) curated (PR #222)

83. PS decarboxylase (1-18:0, 2-16:1), Golgi membrane (r_2474), EC 4.1.1.65
   phosphatidyl-L-serine (1-18:0, 2-16:1) → CO2 + phosphatidylethanolamine (1-18:0, 2-16:1)  (Golgi membrane)
   Genes: PSD2
   Evidence: PMID 22345606
   Note: model.S(1640,1166) curated (PR #222)

84. PS decarboxylase (1-18:1, 2-16:1), Golgi membrane (r_2475), EC 4.1.1.65
   phosphatidyl-L-serine (1-18:1, 2-16:1) → CO2 + phosphatidylethanolamine (1-18:1, 2-16:1)  (Golgi membrane)
   Genes: PSD2
   Evidence: PMID 22345606
   Note: model.S(1640,1167) curated (PR #222)

85. PS decarboxylase (1-16:0, 2-18:1), Golgi membrane (r_2476), EC 4.1.1.65
   phosphatidyl-L-serine (1-16:0, 2-18:1) → CO2 + phosphatidylethanolamine (1-16:0, 2-18:1)  (Golgi membrane)
   Genes: PSD2
   Evidence: PMID 22345606
   Note: model.S(1640,1168) curated (PR #222)

86. PS decarboxylase (1-16:1, 2-18:1), Golgi membrane (r_2477), EC 4.1.1.65
   phosphatidyl-L-serine (1-16:1, 2-18:1) → CO2 + phosphatidylethanolamine (1-16:1, 2-18:1)  (Golgi membrane)
   Genes: PSD2
   Evidence: PMID 22345606
   Note: model.S(1640,1169) curated (PR #222)

87. PS decarboxylase (1-18:0, 2-18:1), Golgi membrane (r_2478), EC 4.1.1.65
   phosphatidyl-L-serine (1-18:0, 2-18:1) → CO2 + phosphatidylethanolamine (1-18:0, 2-18:1)  (Golgi membrane)
   Genes: PSD2
   Evidence: PMID 22345606
   Note: model.S(1640,1170) curated (PR #222)

88. PS decarboxylase (1-18:1, 2-18:1), Golgi membrane (r_2479), EC 4.1.1.65
   phosphatidyl-L-serine (1-18:1, 2-18:1) → CO2 + phosphatidylethanolamine (1-18:1, 2-18:1)  (Golgi membrane)
   Genes: PSD2
   Evidence: PMID 22345606
   Note: model.S(1640,1171) curated (PR #222)

89. PS decarboxylase (1-16:0, 2-16:1), vacuolar membrane (r_2480), EC 4.1.1.65
   phosphatidyl-L-serine (1-16:0, 2-16:1) → CO2 + phosphatidylethanolamine (1-16:0, 2-16:1)  (vacuolar membrane)
   Genes: PSD2
   Evidence: PMID 22345606
   Note: model.S(1658,1172) curated (PR #222)

90. PS decarboxylase (1-16:1, 2-16:1), vacuolar membrane (r_2481), EC 4.1.1.65
   phosphatidyl-L-serine (1-16:1, 2-16:1) → CO2 + phosphatidylethanolamine (1-16:1, 2-16:1)  (vacuolar membrane)
   Genes: PSD2
   Evidence: PMID 22345606
   Note: model.S(1658,1173) curated (PR #222)

91. PS decarboxylase (1-18:0, 2-16:1), vacuolar membrane (r_2482), EC 4.1.1.65
   phosphatidyl-L-serine (1-18:0, 2-16:1) → CO2 + phosphatidylethanolamine (1-18:0, 2-16:1)  (vacuolar membrane)
   Genes: PSD2
   Evidence: PMID 22345606
   Note: model.S(1658,1174) curated (PR #222)

92. PS decarboxylase (1-18:1, 2-16:1), vacuolar membrane (r_2483), EC 4.1.1.65
   phosphatidyl-L-serine (1-18:1, 2-16:1) → CO2 + phosphatidylethanolamine (1-18:1, 2-16:1)  (vacuolar membrane)
   Genes: PSD2
   Evidence: PMID 22345606
   Note: model.S(1658,1175) curated (PR #222)

93. PS decarboxylase (1-16:0, 2-18:1), vacuolar membrane (r_2484), EC 4.1.1.65
   phosphatidyl-L-serine (1-16:0, 2-18:1) → CO2 + phosphatidylethanolamine (1-16:0, 2-18:1)  (vacuolar membrane)
   Genes: PSD2
   Evidence: PMID 22345606
   Note: model.S(1658,1176) curated (PR #222)

94. PS decarboxylase (1-16:1, 2-18:1), vacuolar membrane (r_2485), EC 4.1.1.65
   phosphatidyl-L-serine (1-16:1, 2-18:1) → CO2 + phosphatidylethanolamine (1-16:1, 2-18:1)  (vacuolar membrane)
   Genes: PSD2
   Evidence: PMID 22345606
   Note: model.S(1658,1177) curated (PR #222)

95. PS decarboxylase (1-18:0, 2-18:1), vacuolar membrane (r_2486), EC 4.1.1.65
   phosphatidyl-L-serine (1-18:0, 2-18:1) → CO2 + phosphatidylethanolamine (1-18:0, 2-18:1)  (vacuolar membrane)
   Genes: PSD2
   Evidence: PMID 22345606
   Note: model.S(1658,1178) curated (PR #222)

96. PS decarboxylase (1-18:1, 2-18:1), vacuolar membrane (r_2487), EC 4.1.1.65
   phosphatidyl-L-serine (1-18:1, 2-18:1) → CO2 + phosphatidylethanolamine (1-18:1, 2-18:1)  (vacuolar membrane)
   Genes: PSD2
   Evidence: PMID 22345606
   Note: model.S(1658,1179) curated (PR #222)

97. DAG kinase (1-16:0, 2-16:1), ER membrane (r_2512), EC 2.7.1.174
   H+ + diglyceride (1-16:0, 2-16:1) + CTP → phosphatidate (1-16:0, 2-16:1) + CDP  (endoplasmic reticulum membrane)
   Genes: DGK1
   Evidence: PMID 22345606
   Note: model.S(1281,1204) curated (PR #222)

98. CDP-diacylglycerol synthase (1-16:0, 2-16:1), ER membrane (r_2432), EC 2.7.7.41
   H+ + phosphatidate (1-16:0, 2-16:1) + CTP ⇌ diphosphate + CDP-diacylglycerol (1-16:0, 2-16:1)  (endoplasmic reticulum membrane)
   Genes: CDS1
   Evidence: PMID 22345606

99. PS synthase (1-16:0, 2-16:1), ER membrane (r_2446), EC 2.7.8.8
   CDP-diacylglycerol (1-16:0, 2-16:1) + L-serine → 2 H+ + CMP + phosphatidyl-L-serine (1-16:0, 2-16:1)  (endoplasmic reticulum membrane)
   Genes: CHO1
   Evidence: PMID 22345606
   Note: model.S(1281,1138) curated (PR #222)

100. DAG kinase (1-16:1, 2-16:1), ER membrane (r_2513), EC 2.7.1.174
   H+ + diglyceride (1-16:1, 2-16:1) + CTP → phosphatidate (1-16:1, 2-16:1) + CDP  (endoplasmic reticulum membrane)
   Genes: DGK1
   Evidence: PMID 22345606
   Note: model.S(1281,1205) curated (PR #222)

101. CDP-diacylglycerol synthase (1-16:1, 2-16:1), ER membrane (r_2433), EC 2.7.7.41
   H+ + phosphatidate (1-16:1, 2-16:1) + CTP ⇌ diphosphate + CDP-diacylglycerol (1-16:1, 2-16:1)  (endoplasmic reticulum membrane)
   Genes: CDS1
   Evidence: PMID 22345606

102. PS synthase (1-16:1, 2-16:1), ER membrane (r_2447), EC 2.7.8.8
   CDP-diacylglycerol (1-16:1, 2-16:1) + L-serine → 2 H+ + CMP + phosphatidyl-L-serine (1-16:1, 2-16:1)  (endoplasmic reticulum membrane)
   Genes: CHO1
   Evidence: PMID 22345606
   Note: model.S(1281,1139) curated (PR #222)

103. DAG kinase (1-18:0, 2-16:1), ER membrane (r_2514), EC 2.7.1.174
   H+ + diglyceride (1-18:0, 2-16:1) + CTP → phosphatidate (1-18:0, 2-16:1) + CDP  (endoplasmic reticulum membrane)
   Genes: DGK1
   Evidence: PMID 22345606
   Note: model.S(1281,1206) curated (PR #222)

104. CDP-diacylglycerol synthase (1-18:0, 2-16:1), ER membrane (r_2434), EC 2.7.7.41
   H+ + phosphatidate (1-18:0, 2-16:1) + CTP ⇌ diphosphate + CDP-diacylglycerol (1-18:0, 2-16:1)  (endoplasmic reticulum membrane)
   Genes: CDS1
   Evidence: PMID 22345606

105. PS synthase (1-18:0, 2-16:1), ER membrane (r_2448), EC 2.7.8.8
   CDP-diacylglycerol (1-18:0, 2-16:1) + L-serine → 2 H+ + CMP + phosphatidyl-L-serine (1-18:0, 2-16:1)  (endoplasmic reticulum membrane)
   Genes: CHO1
   Evidence: PMID 22345606
   Note: model.S(1281,1140) curated (PR #222)

106. DAG kinase (1-18:1, 2-16:1), ER membrane (r_2515), EC 2.7.1.174
   H+ + diglyceride (1-18:1, 2-16:1) + CTP → phosphatidate (1-18:1, 2-16:1) + CDP  (endoplasmic reticulum membrane)
   Genes: DGK1
   Evidence: PMID 22345606
   Note: model.S(1281,1207) curated (PR #222)

107. CDP-diacylglycerol synthase (1-18:1, 2-16:1), ER membrane (r_2435), EC 2.7.7.41
   H+ + phosphatidate (1-18:1, 2-16:1) + CTP ⇌ diphosphate + CDP-diacylglycerol (1-18:1, 2-16:1)  (endoplasmic reticulum membrane)
   Genes: CDS1
   Evidence: PMID 22345606

108. DAG kinase (1-16:0, 2-18:1), ER membrane (r_2516), EC 2.7.1.174
   H+ + diglyceride (1-16:0, 2-18:1) + CTP → phosphatidate (1-16:0, 2-18:1) + CDP  (endoplasmic reticulum membrane)
   Genes: DGK1
   Evidence: PMID 22345606
   Note: model.S(1281,1208) curated (PR #222)

109. CDP-diacylglycerol synthase (1-16:0, 2-18:1), ER membrane (r_2436), EC 2.7.7.41
   H+ + phosphatidate (1-16:0, 2-18:1) + CTP ⇌ diphosphate + CDP-diacylglycerol (1-16:0, 2-18:1)  (endoplasmic reticulum membrane)
   Genes: CDS1
   Evidence: PMID 22345606

110. PS synthase (1-16:0, 2-18:1), ER membrane (r_2450), EC 2.7.8.8
   CDP-diacylglycerol (1-16:0, 2-18:1) + L-serine → 2 H+ + CMP + phosphatidyl-L-serine (1-16:0, 2-18:1)  (endoplasmic reticulum membrane)
   Genes: CHO1
   Evidence: PMID 22345606
   Note: model.S(1281,1142) curated (PR #222)

111. DAG kinase (1-16:1, 2-18:1), ER membrane (r_2517), EC 2.7.1.174
   H+ + diglyceride (1-16:1, 2-18:1) + CTP → phosphatidate (1-16:1, 2-18:1) + CDP  (endoplasmic reticulum membrane)
   Genes: DGK1
   Evidence: PMID 22345606
   Note: model.S(1281,1209) curated (PR #222)

112. CDP-diacylglycerol synthase (1-16:1, 2-18:1), ER membrane (r_2437), EC 2.7.7.41
   H+ + phosphatidate (1-16:1, 2-18:1) + CTP ⇌ diphosphate + CDP-diacylglycerol (1-16:1, 2-18:1)  (endoplasmic reticulum membrane)
   Genes: CDS1
   Evidence: PMID 22345606

113. PS synthase (1-16:1, 2-18:1), ER membrane (r_2451), EC 2.7.8.8
   CDP-diacylglycerol (1-16:1, 2-18:1) + L-serine → 2 H+ + CMP + phosphatidyl-L-serine (1-16:1, 2-18:1)  (endoplasmic reticulum membrane)
   Genes: CHO1
   Evidence: PMID 22345606
   Note: model.S(1281,1143) curated (PR #222)

114. DAG kinase (1-18:0, 2-18:1), ER membrane (r_2518), EC 2.7.1.174
   H+ + diglyceride (1-18:0, 2-18:1) + CTP → phosphatidate (1-18:0, 2-18:1) + CDP  (endoplasmic reticulum membrane)
   Genes: DGK1
   Evidence: PMID 22345606
   Note: model.S(1281,1210) curated (PR #222)

115. CDP-diacylglycerol synthase (1-18:0, 2-18:1), ER membrane (r_2438), EC 2.7.7.41
   H+ + phosphatidate (1-18:0, 2-18:1) + CTP ⇌ diphosphate + CDP-diacylglycerol (1-18:0, 2-18:1)  (endoplasmic reticulum membrane)
   Genes: CDS1
   Evidence: PMID 22345606

116. PS synthase (1-18:0, 2-18:1), ER membrane (r_2452), EC 2.7.8.8
   CDP-diacylglycerol (1-18:0, 2-18:1) + L-serine → 2 H+ + CMP + phosphatidyl-L-serine (1-18:0, 2-18:1)  (endoplasmic reticulum membrane)
   Genes: CHO1
   Evidence: PMID 22345606
   Note: model.S(1281,1144) curated (PR #222)

117. DAG kinase (1-18:1, 2-18:1), ER membrane (r_2519), EC 2.7.1.174
   H+ + diglyceride (1-18:1, 2-18:1) + CTP → phosphatidate (1-18:1, 2-18:1) + CDP  (endoplasmic reticulum membrane)
   Genes: DGK1
   Evidence: PMID 22345606
   Note: model.S(1281,1211) curated (PR #222)

118. CDP-diacylglycerol synthase (1-18:1, 2-18:1), ER membrane (r_2439), EC 2.7.7.41
   H+ + phosphatidate (1-18:1, 2-18:1) + CTP ⇌ diphosphate + CDP-diacylglycerol (1-18:1, 2-18:1)  (endoplasmic reticulum membrane)
   Genes: CDS1
   Evidence: PMID 22345606

119. ethanolaminephosphotransferase (1-16:0, 2-16:1), ER membrane (r_2520), EC 2.7.8.1, 2.7.8.2
   diglyceride (1-16:0, 2-16:1) + CDP-ethanolamine → H+ + CMP + phosphatidylethanolamine (1-16:0, 2-16:1)  (endoplasmic reticulum membrane)
   Genes: EPT1
   Evidence: PMID 22345606

120. PE methyltransferase (1-16:0, 2-16:1), ER membrane (r_2488), EC 2.1.1.17, 2.1.1.71
   phosphatidylethanolamine (1-16:0, 2-16:1) + S-adenosyl-L-methionine → H+ + S-adenosyl-L-homocysteine + phosphatidyl-N-methylethanolamine (1-16:0, 2-16:1)  (endoplasmic reticulum membrane)
   Genes: CHO2 or OPI3
   Evidence: PMID 22345606

121. phosphatidyl-N-methylethanolamine methyltransferase (1-16:0, 2-16:1), ER membrane (r_2496), EC 2.1.1.17, 2.1.1.71
   S-adenosyl-L-methionine + phosphatidyl-N-methylethanolamine (1-16:0, 2-16:1) → H+ + S-adenosyl-L-homocysteine + phosphatidyl-N,N-dimethylethanolamine (1-16:0, 2-16:1)  (endoplasmic reticulum membrane)
   Genes: OPI3
   Evidence: PMID 22345606

122. phosphatidyl-N,N-dimethylethanolamine methyltransferase (1-16:0, 2-16:1), ER membrane (r_2504), EC 2.1.1.17, 2.1.1.71
   S-adenosyl-L-methionine + phosphatidyl-N,N-dimethylethanolamine (1-16:0, 2-16:1) → H+ + S-adenosyl-L-homocysteine + phosphatidylcholine (1-16:0, 2-16:1)  (endoplasmic reticulum membrane)
   Genes: OPI3
   Evidence: PMID 22345606

123. ethanolaminephosphotransferase (1-16:1, 2-16:1), ER membrane (r_2521), EC 2.7.8.1, 2.7.8.2
   diglyceride (1-16:1, 2-16:1) + CDP-ethanolamine → H+ + CMP + phosphatidylethanolamine (1-16:1, 2-16:1)  (endoplasmic reticulum membrane)
   Genes: EPT1
   Evidence: PMID 22345606

124. PE methyltransferase (1-16:1, 2-16:1), ER membrane (r_2489), EC 2.1.1.17, 2.1.1.71
   S-adenosyl-L-methionine + phosphatidylethanolamine (1-16:1, 2-16:1) → H+ + S-adenosyl-L-homocysteine + phosphatidyl-N-methylethanolamine (1-16:1, 2-16:1)  (endoplasmic reticulum membrane)
   Genes: CHO2 or OPI3
   Evidence: PMID 22345606

125. ethanolaminephosphotransferase (1-18:0, 2-16:1), ER membrane (r_2522), EC 2.7.8.1, 2.7.8.2
   diglyceride (1-18:0, 2-16:1) + CDP-ethanolamine → H+ + CMP + phosphatidylethanolamine (1-18:0, 2-16:1)  (endoplasmic reticulum membrane)
   Genes: EPT1
   Evidence: PMID 22345606

126. PE methyltransferase (1-18:0, 2-16:1), ER membrane (r_2490), EC 2.1.1.17, 2.1.1.71
   S-adenosyl-L-methionine + phosphatidylethanolamine (1-18:0, 2-16:1) → H+ + S-adenosyl-L-homocysteine + phosphatidyl-N-methylethanolamine (1-18:0, 2-16:1)  (endoplasmic reticulum membrane)
   Genes: CHO2 or OPI3
   Evidence: PMID 22345606

127. ethanolaminephosphotransferase (1-18:1, 2-16:1), ER membrane (r_2523), EC 2.7.8.1, 2.7.8.2
   diglyceride (1-18:1, 2-16:1) + CDP-ethanolamine → H+ + CMP + phosphatidylethanolamine (1-18:1, 2-16:1)  (endoplasmic reticulum membrane)
   Genes: EPT1
   Evidence: PMID 22345606

128. PE methyltransferase (1-18:1, 2-16:1), ER membrane (r_2491), EC 2.1.1.17, 2.1.1.71
   S-adenosyl-L-methionine + phosphatidylethanolamine (1-18:1, 2-16:1) → H+ + S-adenosyl-L-homocysteine + phosphatidyl-N-methylethanolamine (1-18:1, 2-16:1)  (endoplasmic reticulum membrane)
   Genes: CHO2 or OPI3
   Evidence: PMID 22345606

129. ethanolaminephosphotransferase (1-16:0, 2-18:1), ER membrane (r_2524), EC 2.7.8.1, 2.7.8.2
   diglyceride (1-16:0, 2-18:1) + CDP-ethanolamine → H+ + CMP + phosphatidylethanolamine (1-16:0, 2-18:1)  (endoplasmic reticulum membrane)
   Genes: EPT1
   Evidence: PMID 22345606

130. PE methyltransferase (1-16:0, 2-18:1), ER membrane (r_2492), EC 2.1.1.17, 2.1.1.71
   S-adenosyl-L-methionine + phosphatidylethanolamine (1-16:0, 2-18:1) → H+ + S-adenosyl-L-homocysteine + phosphatidyl-N-methylethanolamine (1-16:0, 2-18:1)  (endoplasmic reticulum membrane)
   Genes: CHO2 or OPI3
   Evidence: PMID 22345606

131. phosphatidyl-N-methylethanolamine methyltransferase (1-16:0, 2-18:1), ER membrane (r_2500), EC 2.1.1.17, 2.1.1.71
   S-adenosyl-L-methionine + phosphatidyl-N-methylethanolamine (1-16:0, 2-18:1) → H+ + S-adenosyl-L-homocysteine + phosphatidyl-N,N-dimethylethanolamine (1-16:0, 2-18:1)  (endoplasmic reticulum membrane)
   Genes: OPI3
   Evidence: PMID 22345606

132. phosphatidyl-N,N-dimethylethanolamine methyltransferase (1-16:0, 2-18:1), ER membrane (r_2508), EC 2.1.1.17, 2.1.1.71
   S-adenosyl-L-methionine + phosphatidyl-N,N-dimethylethanolamine (1-16:0, 2-18:1) → H+ + S-adenosyl-L-homocysteine + phosphatidylcholine (1-16:0, 2-18:1)  (endoplasmic reticulum membrane)
   Genes: OPI3
   Evidence: PMID 22345606

133. ethanolaminephosphotransferase (1-16:1, 2-18:1), ER membrane (r_2525), EC 2.7.8.1, 2.7.8.2
   diglyceride (1-16:1, 2-18:1) + CDP-ethanolamine → H+ + CMP + phosphatidylethanolamine (1-16:1, 2-18:1)  (endoplasmic reticulum membrane)
   Genes: EPT1
   Evidence: PMID 22345606

134. PE methyltransferase (1-16:1, 2-18:1), ER membrane (r_2493), EC 2.1.1.17, 2.1.1.71
   S-adenosyl-L-methionine + phosphatidylethanolamine (1-16:1, 2-18:1) → H+ + S-adenosyl-L-homocysteine + phosphatidyl-N-methylethanolamine (1-16:1, 2-18:1)  (endoplasmic reticulum membrane)
   Genes: CHO2 or OPI3
   Evidence: PMID 22345606

135. phosphatidyl-N-methylethanolamine methyltransferase (1-16:1, 2-18:1), ER membrane (r_2501), EC 2.1.1.17, 2.1.1.71
   S-adenosyl-L-methionine + phosphatidyl-N-methylethanolamine (1-16:1, 2-18:1) → H+ + S-adenosyl-L-homocysteine + phosphatidyl-N,N-dimethylethanolamine (1-16:1, 2-18:1)  (endoplasmic reticulum membrane)
   Genes: OPI3
   Evidence: PMID 22345606

136. phosphatidyl-N,N-dimethylethanolamine methyltransferase (1-16:1, 2-18:1), ER membrane (r_2509), EC 2.1.1.17, 2.1.1.71
   S-adenosyl-L-methionine + phosphatidyl-N,N-dimethylethanolamine (1-16:1, 2-18:1) → H+ + S-adenosyl-L-homocysteine + phosphatidylcholine (1-16:1, 2-18:1)  (endoplasmic reticulum membrane)
   Genes: OPI3
   Evidence: PMID 22345606

137. ethanolaminephosphotransferase (1-18:0, 2-18:1), ER membrane (r_2526), EC 2.7.8.1, 2.7.8.2
   diglyceride (1-18:0, 2-18:1) + CDP-ethanolamine → H+ + CMP + phosphatidylethanolamine (1-18:0, 2-18:1)  (endoplasmic reticulum membrane)
   Genes: EPT1
   Evidence: PMID 22345606

138. PE methyltransferase (1-18:0, 2-18:1), ER membrane (r_2494), EC 2.1.1.17, 2.1.1.71
   S-adenosyl-L-methionine + phosphatidylethanolamine (1-18:0, 2-18:1) → H+ + S-adenosyl-L-homocysteine + phosphatidyl-N-methylethanolamine (1-18:0, 2-18:1)  (endoplasmic reticulum membrane)
   Genes: CHO2 or OPI3
   Evidence: PMID 22345606

139. phosphatidyl-N-methylethanolamine methyltransferase (1-18:0, 2-18:1), ER membrane (r_2502), EC 2.1.1.17, 2.1.1.71
   S-adenosyl-L-methionine + phosphatidyl-N-methylethanolamine (1-18:0, 2-18:1) → H+ + S-adenosyl-L-homocysteine + phosphatidyl-N,N-dimethylethanolamine (1-18:0, 2-18:1)  (endoplasmic reticulum membrane)
   Genes: OPI3
   Evidence: PMID 22345606

140. phosphatidyl-N,N-dimethylethanolamine methyltransferase (1-18:0, 2-18:1), ER membrane (r_2510), EC 2.1.1.17, 2.1.1.71
   S-adenosyl-L-methionine + phosphatidyl-N,N-dimethylethanolamine (1-18:0, 2-18:1) → H+ + S-adenosyl-L-homocysteine + phosphatidylcholine (1-18:0, 2-18:1)  (endoplasmic reticulum membrane)
   Genes: OPI3
   Evidence: PMID 22345606

141. ethanolaminephosphotransferase (1-18:1, 2-18:1), ER membrane (r_2527), EC 2.7.8.1, 2.7.8.2
   diglyceride (1-18:1, 2-18:1) + CDP-ethanolamine → H+ + CMP + phosphatidylethanolamine (1-18:1, 2-18:1)  (endoplasmic reticulum membrane)
   Genes: EPT1
   Evidence: PMID 22345606

142. PE methyltransferase (1-18:1, 2-18:1), ER membrane (r_2495), EC 2.1.1.17, 2.1.1.71
   S-adenosyl-L-methionine + phosphatidylethanolamine (1-18:1, 2-18:1) → H+ + S-adenosyl-L-homocysteine + phosphatidyl-N-methylethanolamine (1-18:1, 2-18:1)  (endoplasmic reticulum membrane)
   Genes: CHO2 or OPI3
   Evidence: PMID 22345606

143. cholinephosphotransferase (1-16:0, 2-16:1), ER membrane (r_2528), EC 2.7.8.1, 2.7.8.2
   diglyceride (1-16:0, 2-16:1) + CDP-choline → H+ + CMP + phosphatidylcholine (1-16:0, 2-16:1)  (endoplasmic reticulum membrane)
   Genes: EPT1 or CPT1
   Evidence: PMID 22345606

144. cholinephosphotransferase (1-16:1, 2-16:1), ER membrane (r_2529), EC 2.7.8.1, 2.7.8.2
   diglyceride (1-16:1, 2-16:1) + CDP-choline → H+ + CMP + phosphatidylcholine (1-16:1, 2-16:1)  (endoplasmic reticulum membrane)
   Genes: EPT1 or CPT1
   Evidence: PMID 22345606

145. cholinephosphotransferase (1-18:0, 2-16:1), ER membrane (r_2530), EC 2.7.8.1, 2.7.8.2
   diglyceride (1-18:0, 2-16:1) + CDP-choline → H+ + CMP + phosphatidylcholine (1-18:0, 2-16:1)  (endoplasmic reticulum membrane)
   Genes: EPT1 or CPT1
   Evidence: PMID 22345606

146. cholinephosphotransferase (1-18:1, 2-16:1), ER membrane (r_2531), EC 2.7.8.1, 2.7.8.2
   diglyceride (1-18:1, 2-16:1) + CDP-choline → H+ + CMP + phosphatidylcholine (1-18:1, 2-16:1)  (endoplasmic reticulum membrane)
   Genes: EPT1 or CPT1
   Evidence: PMID 22345606

147. cholinephosphotransferase (1-16:0, 2-18:1), ER membrane (r_2532), EC 2.7.8.1, 2.7.8.2
   diglyceride (1-16:0, 2-18:1) + CDP-choline → H+ + CMP + phosphatidylcholine (1-16:0, 2-18:1)  (endoplasmic reticulum membrane)
   Genes: EPT1 or CPT1
   Evidence: PMID 22345606

148. cholinephosphotransferase (1-16:1, 2-18:1), ER membrane (r_2533), EC 2.7.8.1, 2.7.8.2
   diglyceride (1-16:1, 2-18:1) + CDP-choline → H+ + CMP + phosphatidylcholine (1-16:1, 2-18:1)  (endoplasmic reticulum membrane)
   Genes: EPT1 or CPT1
   Evidence: PMID 22345606

149. cholinephosphotransferase (1-18:0, 2-18:1), ER membrane (r_2534), EC 2.7.8.1, 2.7.8.2
   diglyceride (1-18:0, 2-18:1) + CDP-choline → H+ + CMP + phosphatidylcholine (1-18:0, 2-18:1)  (endoplasmic reticulum membrane)
   Genes: EPT1 or CPT1
   Evidence: PMID 22345606

150. cholinephosphotransferase (1-18:1, 2-18:1), ER membrane (r_2535), EC 2.7.8.1, 2.7.8.2
   diglyceride (1-18:1, 2-18:1) + CDP-choline → H+ + CMP + phosphatidylcholine (1-18:1, 2-18:1)  (endoplasmic reticulum membrane)
   Genes: EPT1 or CPT1
   Evidence: PMID 22345606

151. lysoPC acyltransferase (1-16:1, 2-16:1), mitochondrial membrane (r_2814)
   1-acylglycerophosphocholine (16:1) + palmitoleoyl-CoA(4-) → phosphatidylcholine (1-16:1, 2-16:1) + CoA  (mitochondrial membrane)

152. lysoPC acyltransferase (1-16:1, 2-18:1), mitochondrial membrane (r_2815)
   1-acylglycerophosphocholine (16:1) + oleoyl-CoA → phosphatidylcholine (1-16:1, 2-18:1) + CoA  (mitochondrial membrane)

153. lysoPC acyltransferase (1-18:0, 2-16:1), mitochondrial membrane (r_2816)
   1-acylglycerophosphocholine (18:0) + palmitoleoyl-CoA(4-) → phosphatidylcholine (1-18:0, 2-16:1) + CoA  (mitochondrial membrane)

154. lysoPC acyltransferase (1-18:0, 2-18:1), mitochondrial membrane (r_2817)
   1-acylglycerophosphocholine (18:0) + oleoyl-CoA → phosphatidylcholine (1-18:0, 2-18:1) + CoA  (mitochondrial membrane)

155. PC phospholipase B (1-16:0, 2-16:1), cell envelope (r_3034), EC 3.1.1.5
   phosphatidylcholine (1-16:0, 2-16:1) + H2O → H+ + 1-acylglycerophosphocholine (16:0) + palmitoleate  (cell envelope)
   Genes: PLB1
   Evidence: PMID 22345606

156. PI phospholipase B (1-16:1, 2-18:1), cell envelope (r_3075), EC 3.1.1.5
   1-phosphatidyl-1D-myo-inositol (1-16:1, 2-18:1) + H2O → H+ + oleate + 1-acylglycerophosphoinositol (16:1)  (cell envelope)
   Genes: PLB3
   Evidence: PMID 22345606